Inorganic polyphosphates metabolism in an organism or community that the file does not name
Subsystem of SRR9219865.asm1 (Gibbons-Lab/2021_microbiome_course_data), a genome-scale metabolic model of an organism or community that the file does not name. It holds 3 reactions and 2 genes.
The model file names no subsystems; reactions are grouped by the subsystem or pathway that their identifiers have in BiGG, VMH, KEGG or MetaCyc, so a group may be only a fragment of its pathway.

reaction | equation | compartment | EC | gene rule | PMID
IDPh_1: Inorganic diphosphatase | H2O + Diphosphate => 2 Phosphate + H+ | cytosol | - | k141_1391_25 | -
PPK50_B: Polyphosphate utilization  GDP dependent | 47 GDP + Polyphosphate 50 => 47 GTP + Inorganic triphosphate | cytosol | - | k141_807_44 | -
PPK50r: Polyphosphate kinase  PolyP synthesis | 47 ATP + Inorganic triphosphate <=> 47 ADP + Polyphosphate 50 | cytosol | - | k141_807_44 | -

Genes: k141_1391_25, k141_807_44